Cobalamin synthesis in Shewanella sediminis
Subsystem of Shewanella_sediminis_HAW-EB3_SEED_model (yw595/SEED), a genome-scale metabolic model of Shewanella sediminis. It holds 7 reactions and 12 genes.

- H+ + L-Threonine phosphate => CO2 + (R)-1-Aminopropan-2-yl phosphate in the cytosol. L-threonine-O-3-phosphate carboxy-lyase (EC 4.1.1.81), encoded by peg.1849.
- Nicotinate ribonucleotide + Dimethylbenzimidazole <=> H+ + Niacin + alpha-Ribazole 5'-phosphate in the cytosol. Nicotinate-nucleotide:dimethylbenzimidazole (EC 2.4.2.21), encoded by peg.3317.
- H2O + alpha-Ribazole 5'-phosphate => Phosphate + H+ + alpha-Ribazole in the cytosol. alpha-ribazole 5-phosphate phosphatase (EC 3.1.3.73), encoded by (peg.1910) or (peg.3320).
- alpha-Ribazole + Adenosylcobinamide-GDP <=> GMP + Calomide in the cytosol. Adenosylcobalamin 5'-phosphate synthase (EC 2.7.8.26), encoded by (peg.1906) or (peg.3316).
- ATP + Cob(I)yrinate diamide <=> Triphosphate + Adenosyl cobyrinate diamide in the cytosol. ATP:cob(I)yrinic acid-a,c-diamide Cobeta-adenosyltransferase (EC 2.5.1.17), encoded by (peg.1905) or (peg.3313).
- 4 H2O + 4 ATP + 4 L-Glutamine + Adenosyl cobyrinate diamide <=> 4 ADP + 4 Phosphate + 4 L-Glutamate + 4 H+ + Adenosylcobyric acid in the cytosol. adenosylcobyric acid synthase (glutamine-hydrolysing) (EC 6.3.5.10), encoded by (peg.1908) or (peg.3314).
- GTP + H+ + Adenosyl cobinamide phosphate <=> PPi + Adenosylcobinamide-GDP in the cytosol. Adenosyl cobinamide phosphate guanyltransferase (EC 2.7.7.62), encoded by (peg.1912) or (peg.3315).

Genes: peg.1910, peg.3320, peg.1849, peg.3317, peg.1905, peg.3313, peg.1906, peg.3316, peg.1912, peg.3315, peg.1908, peg.3314